model_updatedBiggDatabase (BioSystemsUM/bit-analysis): Reactions with no subsystem (part 3 of 5)
Organism: an organism or community that the file does not name
730 reactions and 341 genes.

reaction | equation | compartment | EC | gene rule | PMID
h c+tartr L c→co2 c+glyc R c | h c H+ + tartr L c L-tartrate -> glyc R c (R)-Glycerate + co2 c CO2 CO2 | cytosol | 4.1.1.73 | WP_004090276 or WP_004087531 | -
5.0h c+3.0nadph c+so3 c→3.0h2o c+h2s c+3.0nadp c | 5 h c H+ + 3 nadph c Nicotinamide adenine dinucleotide phosphate - reduced + so3 c Sulfite -> 3 nadp c Nicotinamide adenine dinucleotide phosphate + h2s c Hydrogen sulfide + 3 h2o c H2O H2O | cytosol | 1.8.1.2 | WP_004085463 and WP_004087333 | -
h2s c+ser L c⇌cys L c+h2o c | h2s c Hydrogen sulfide + ser L c L-Serine <-> cys L c L-Cysteine + h2o c H2O H2O | cytosol | 4.4.1.1, 4.2.1.22 | WP_004088322 | -
cys L c+suchms c→cyst L c+h c+succ c | suchms c O-Succinyl-L-homoserine + cys L c L-Cysteine -> h c H+ + cyst L c L-Cystathionine + succ c Succinate | cytosol | 2.5.1.48 | WP_042466345 | -
cyst L c+h2o c→hcys L c+nh4 c+pyr c | cyst L c L-Cystathionine + h2o c H2O H2O -> hcys L c L-Homocysteine + pyr c Pyruvate + nh4 c Ammonium | cytosol | 4.4.1.8 | WP_042466345 | -
hcys L c+mhpglu c→met L c+hpglu c | hcys L c L-Homocysteine + mhpglu_c_5 Methyltetrahydropteroyltri L glutamate C25H36N8O12 -> hpglu_c_Tetrahydropteroyltri L glutamate C24H34N8O12 + met L c L-Methionine | cytosol | 2.1.1.14 | WP_004088673 | -
atp c+met L c+trnamet c→amp c+mettrna c+ppi c | met L c L-Methionine + atp c ATP C10H12N5O13P3 + trnamet c TRNA(Met) -> amp c AMP C10H12N5O7P + ppi c Diphosphate + mettrna c L-Methionyl-tRNA (Met) | cytosol | 6.1.1.10 | WP_004088845 | -
10fthf c+mettrna c→fmettrna c+h c+thf c | mettrna c L-Methionyl-tRNA (Met) + 10fthf c 10-Formyltetrahydrofolate -> h c H+ + thf c 5,6,7,8-Tetrahydrofolate + fmettrna c N-Formylmethionyl-tRNA | cytosol | 2.1.2.9 | WP_011097517 | -
ddcaACP c+h c+malACP c→3omrsACP c+ACP c+co2 c | h c H+ + malACP c Malonyl-[acyl-carrier protein] + ddcaACP c Dodecanoyl-ACP (n-C12:0ACP) -> co2 c CO2 CO2 + ACP c Acyl carrier protein + 3omrsACP c 3-Oxotetradecanoyl-[acyl-carrier protein] | cytosol | 2.3.1.86 | WP_004088333 | -
co2 c+h2o c⇌h c+hco3 c | co2 c CO2 CO2 + h2o c H2O H2O <-> h c H+ + hco3 c Bicarbonate | cytosol | 4.2.1.1 | WP_012338047 | -
25drapp c+h c+h2o c→5apru c+nh4 c | h c H+ + 25drapp c 2,5-Diamino-6-(ribosylamino)-4-(3H)-pyrimidinone 5'-phosphate + h2o c H2O H2O -> 5apru c 5-Amino-6-(5'-phosphoribosylamino)uracil + nh4 c Ammonium | cytosol | 3.5.4.26 | WP_004083473 | -
5apru c+h c+nadph c→5aprbu c+nadp c | h c H+ + nadph c Nicotinamide adenine dinucleotide phosphate - reduced + 5apru c 5-Amino-6-(5'-phosphoribosylamino)uracil -> nadp c Nicotinamide adenine dinucleotide phosphate + 5aprbu c 5-Amino-6-(5'-phosphoribitylamino)uracil | cytosol | 1.1.1.193 | WP_004083473 | -
5aprbu c+h2o c→4r5au c+pi c | 5aprbu c 5-Amino-6-(5'-phosphoribitylamino)uracil + h2o c H2O H2O -> pi c Phosphate + 4r5au c 4-(1-D-Ribitylamino)-5-aminouracil | cytosol | 3.1.3.104 | - | -
4r5au c+db4p c→dmlz c+2.0h2o c+pi c | db4p c 3,4-dihydroxy-2-butanone 4-phosphate + 4r5au c 4-(1-D-Ribitylamino)-5-aminouracil -> pi c Phosphate + dmlz c 6,7-Dimethyl-8-(1-D-ribityl)lumazine + 2 h2o c H2O H2O | cytosol | 2.5.1.78, 2.5.1.9 | WP_011097961 or (WP_011097961 and WP_012382464) | -
2.0dmlz c→4r5au c+ribflv c | 2 dmlz c 6,7-Dimethyl-8-(1-D-ribityl)lumazine -> ribflv c Riboflavin C17H20N4O6 + 4r5au c 4-(1-D-Ribitylamino)-5-aminouracil | cytosol | 2.5.1.9 | WP_012382464 or (WP_011097961 and WP_012382464) | -
h c+nadph c+ribflv c→nadp c+rbflvrd c | h c H+ + nadph c Nicotinamide adenine dinucleotide phosphate - reduced + ribflv c Riboflavin C17H20N4O6 -> rbflvrd c Reduced riboflavin + nadp c Nicotinamide adenine dinucleotide phosphate | cytosol | 1.5.1.30, 1.5.1.41 | WP_004085463 and WP_004087333 | -
2.0fecrm c+rbflvrd c→2.0fe2 c+2.0fecrm un c+2.0h c+ribflv c | rbflvrd c Reduced riboflavin + 2 fecrm c Ferrichrome -> 2 h c H+ + 2 fecrm un c Ferrichrome minus Fe(III) + ribflv c Riboflavin C17H20N4O6 + 2 fe2 c Fe2+ mitochondria | cytosol | - | - | -
fe2 c+scl c→3.0h c+sheme c | scl c Sirohydrochlorin + fe2 c Fe2+ mitochondria -> sheme c Siroheme C42H36FeN4O16 + 3 h c H+ | cytosol | 4.99.1.4 | WP_004087438 | -
akg c+gln L c+h c+nadph c→2.0glu L c+nadp c | akg c 2-Oxoglutarate + h c H+ + nadph c Nicotinamide adenine dinucleotide phosphate - reduced + gln L c L-Glutamine -> 2 glu L c L-Glutamate + nadp c Nicotinamide adenine dinucleotide phosphate | cytosol | 1.4.1.13 | WP_004087265 and WP_004090066 | -
akg c+4hglu c⇌glu L c+4h2oxg c | akg c 2-Oxoglutarate + 4hglu c 4-Hydroxy-L-glutamate <-> glu L c L-Glutamate + 4h2oxg c D 4 Hydroxy 2 oxoglutarate | cytosol | - | WP_004087643 or WP_004087872 | -
atp c+dhpt c+glu L c→adp c+dhf c+h c+pi c | dhpt c Dihydropteroate + glu L c L-Glutamate + atp c ATP C10H12N5O13P3 -> pi c Phosphate + adp c ADP C10H12N5O10P2 + h c H+ + dhf c 7,8-Dihydrofolate | cytosol | 6.3.2.17, 6.3.2.12 | WP_012382631 | -
17.0h c+6.0malcoa c+12.0nadph c+ivcoa c→6.0co2 c+7.0coa c+5.0h2o c+12.0nadp c+fa11 c | 17 h c H+ + 12 nadph c Nicotinamide adenine dinucleotide phosphate - reduced + ivcoa c Isovaleryl-CoA + 6 malcoa c Malonyl CoA C24H33N7O19P3S -> 6 co2 c CO2 CO2 + 12 nadp c Nicotinamide adenine dinucleotide phosphate + fa11 c Fatty acid (Iso-C17:0) + 5 h2o c H2O H2O + 7 coa c Coenzyme A | cytosol | 2.3.1.41 | WP_004572987 and WP_004089947 and WP_004090592 and WP_004572945 and WP_004087912 and WP_004572794 and WP_011097568 and WP_004088333 and WP_004090967 | -
h c+hexACP c+malACP c→3ooctACP c+ACP c+co2 c | h c H+ + malACP c Malonyl-[acyl-carrier protein] + hexACP c Hexanoyl-ACP (n-C6:0ACP) -> co2 c CO2 CO2 + ACP c Acyl carrier protein + 3ooctACP c 3-Oxooctanoyl-[acyl-carrier protein] | cytosol | 2.3.1.86 | WP_004088333 | -
17.0h c+6.0malcoa c+12.0nadph c+ibcoa c→6.0co2 c+7.0coa c+5.0h2o c+12.0nadp c+fa6 c | 17 h c H+ + 12 nadph c Nicotinamide adenine dinucleotide phosphate - reduced + ibcoa c Isobutyryl-CoA + 6 malcoa c Malonyl CoA C24H33N7O19P3S -> 6 co2 c CO2 CO2 + 12 nadp c Nicotinamide adenine dinucleotide phosphate + fa6 c Fatty acid (iso-C16:0) + 5 h2o c H2O H2O + 7 coa c Coenzyme A | cytosol | 2.3.1.41 | WP_004572987 and WP_004089947 and WP_004090592 and WP_004572945 and WP_004087912 and WP_004572794 and WP_011097568 and WP_004088333 and WP_004090967 | -
h c+nadph c+3oxdeacp c→nadp c+3hdeacp c | h c H+ + nadph c Nicotinamide adenine dinucleotide phosphate - reduced + 3oxdeacp c 3 Oxodecanoyl acyl carrier protein -> nadp c Nicotinamide adenine dinucleotide phosphate + 3hdeacp c 3R 3 Hydroxydecanoyl acyl carrier protein | cytosol | - | WP_004089947 or WP_004090592 or WP_004572945 or WP_004572794 | -
3hdeacp c→h2o c+2tdeacp c | 3hdeacp c 3R 3 Hydroxydecanoyl acyl carrier protein -> h2o c H2O H2O + 2tdeacp c Trans Dec 2 enoyl acyl carrier protein | cytosol | - | WP_004090967 | -
h c+pyr c+thmpp c→co2 c+hethmpp c | h c H+ + pyr c Pyruvate + thmpp c Thiamine diphosphate -> co2 c CO2 CO2 + hethmpp_c_Hydroxy ethyl Thiamin diphosphate | cytosol | - | - | -
h c+malacp c+octacp c→co2 c+3oxdeacp c+acp c | h c H+ + octacp c Octanoyl acyl carrier protein + malacp_c_Malonyl acyl carrier protein -> co2 c CO2 CO2 + 3oxdeacp c 3 Oxodecanoyl acyl carrier protein + acp c Acyl carrier Protein | cytosol | - | WP_004088333 | -
16.0h c+6.0malcoa c+11.0nadph c+ivcoa c→6.0co2 c+7.0coa c+5.0h2o c+11.0nadp c+fa9 c | 16 h c H+ + 11 nadph c Nicotinamide adenine dinucleotide phosphate - reduced + ivcoa c Isovaleryl-CoA + 6 malcoa c Malonyl CoA C24H33N7O19P3S -> 6 co2 c CO2 CO2 + 11 nadp c Nicotinamide adenine dinucleotide phosphate + 5 h2o c H2O H2O + fa9 c Fatty acid (Iso-C17:1) + 7 coa c Coenzyme A | cytosol | 2.3.1.41 | WP_004572987 and WP_004089947 and WP_004090592 and WP_004572945 and WP_004087912 and WP_004572794 and WP_011097568 and WP_004088333 and WP_004090967 | -
14.0h c+5.0malcoa c+10.0nadph c+ibcoa c→5.0co2 c+6.0coa c+4.0h2o c+10.0nadp c+fa1 c | 14 h c H+ + 10 nadph c Nicotinamide adenine dinucleotide phosphate - reduced + ibcoa c Isobutyryl-CoA + 5 malcoa c Malonyl CoA C24H33N7O19P3S -> 5 co2 c CO2 CO2 + 10 nadp c Nicotinamide adenine dinucleotide phosphate + fa1 c Fatty acid (Iso-C14:0) + 4 h2o c H2O H2O + 6 coa c Coenzyme A | cytosol | 2.3.1.41 | WP_004572987 and WP_004089947 and WP_004090592 and WP_004572945 and WP_004087912 and WP_004572794 and WP_011097568 and WP_004088333 and WP_004090967 | -
nad c+tartr M c⇌h c+nadh c+oxglyc c | tartr__M_c_Meso Tartaric acid C4H4O6 + nad c Nicotinamide adenine dinucleotide <-> h c H+ + nadh c Nicotinamide adenine dinucleotide - reduced + oxglyc_c_Oxaloglycolate C4H2O6 | cytosol | 1.1.1.93 | WP_004090276 or WP_004087531 | -
h c+ps180 c→co2 c+pe180 c | h c H+ + ps180 c Phosphatidylserine (dioctadecanoyl, n-C18:0) -> co2 c CO2 CO2 + pe180 c Phosphatidylethanolamine (dioctadecanoyl, n-C18:0) | cytosol | 4.1.1.65 | WP_004090563 | -
accoa c+22.0h c+8.0malcoa c+15.0nadph c→8.0co2 c+9.0coa c+7.0h2o c+15.0nadp c+ocdcea c | accoa c Acetyl-CoA + 22 h c H+ + 15 nadph c Nicotinamide adenine dinucleotide phosphate - reduced + 8 malcoa c Malonyl CoA C24H33N7O19P3S -> 8 co2 c CO2 CO2 + 15 nadp c Nicotinamide adenine dinucleotide phosphate + ocdcea c Octadecenoate (n-C18:1) + 7 h2o c H2O H2O + 9 coa c Coenzyme A | cytosol | - | WP_004572987 and WP_004089947 and WP_004090592 and WP_004572945 and WP_004087912 and WP_004572794 and WP_011097568 and WP_004088333 and WP_004090967 | -
h c+nadph c+3oxddacp c→nadp c+3hddacp c | h c H+ + nadph c Nicotinamide adenine dinucleotide phosphate - reduced + 3oxddacp c 3 Oxododecanoyl acyl carrier protein -> nadp c Nicotinamide adenine dinucleotide phosphate + 3hddacp c 3 Hydroxydodecanoyl acyl carrier protein | cytosol | - | WP_004089947 or WP_004090592 or WP_004572945 or WP_004572794 | -
3hddacp c→h2o c+2tddacp c | 3hddacp c 3 Hydroxydodecanoyl acyl carrier protein -> 2tddacp c Trans Dodec 2 enoyl acyl carrier protein + h2o c H2O H2O | cytosol | - | WP_004090967 | -
2dhp c+h c+nadph c→nadp c+pant R c | h c H+ + nadph c Nicotinamide adenine dinucleotide phosphate - reduced + 2dhp c 2-Dehydropantoate -> nadp c Nicotinamide adenine dinucleotide phosphate + pant R c (R)-Pantoate | cytosol | 1.1.1.169 | WP_011097614 | -
2.0h c+prpp c+quln c→co2 c+nicrnt c+ppi c | 2 h c H+ + prpp c 5-Phospho-alpha-D-ribose 1-diphosphate + quln c Quinolinate -> nicrnt c Nicotinate D-ribonucleotide + co2 c CO2 CO2 + ppi c Diphosphate | cytosol | 2.4.2.19 | WP_011098229 | -
h c+h2mb4p c+nadh c→dmpp c+h2o c+nad c | h c H+ + nadh c Nicotinamide adenine dinucleotide - reduced + h2mb4p c 1-hydroxy-2-methyl-2-(E)-butenyl 4-diphosphate -> nad c Nicotinamide adenine dinucleotide + dmpp c Dimethylallyl diphosphate + h2o c H2O H2O | cytosol | 1.17.1.2 | WP_004088705 | -
dmpp c+ipdp c→grdp c+ppi c | dmpp c Dimethylallyl diphosphate + ipdp c Isopentenyl diphosphate -> grdp c Geranyl diphosphate + ppi c Diphosphate | cytosol | 2.5.1.1 | WP_004087914 | -
3c2hmp c+nad c→3c4mop c+h c+nadh c | 3c2hmp c 3-Carboxy-2-hydroxy-4-methylpentanoate + nad c Nicotinamide adenine dinucleotide -> h c H+ + nadh c Nicotinamide adenine dinucleotide - reduced + 3c4mop c 3-Carboxy-4-methyl-2-oxopentanoate | cytosol | 1.1.1.85 | WP_004090276 or WP_004087531 | -
3c4mop c+h c→4mop c+co2 c | h c H+ + 3c4mop c 3-Carboxy-4-methyl-2-oxopentanoate -> co2 c CO2 CO2 + 4mop c 4-Methyl-2-oxopentanoate | cytosol | 1.1.1.85 | WP_004090276 or WP_004087531 | -
4mop c+trp L c⇌leu L c+indpyr c | trp L c L-Tryptophan + 4mop c 4-Methyl-2-oxopentanoate <-> indpyr c Indolepyruvate C11H8NO3 + leu L c L-Leucine | cytosol | - | WP_004087643 or WP_004087872 | -
phe L c+indpyr c⇌phpyr c+trp L c | indpyr c Indolepyruvate C11H8NO3 + phe L c L-Phenylalanine <-> phpyr c Phenylpyruvate + trp L c L-Tryptophan | cytosol | - | WP_004087643 or WP_004087872 | -
3mop c+phe L c⇌ile L c+phpyr c | 3mop c (S)-3-Methyl-2-oxopentanoate + phe L c L-Phenylalanine <-> phpyr c Phenylpyruvate + ile L c L-Isoleucine | cytosol | - | WP_004087643 or WP_004087872 | -
akg c+ile L c⇌3mop c+glu L c | akg c 2-Oxoglutarate + ile L c L-Isoleucine <-> glu L c L-Glutamate + 3mop c (S)-3-Methyl-2-oxopentanoate | cytosol | 2.6.1.42 | WP_004088697 | -
glu L c+ohpb c⇌akg c+phthr c | glu L c L-Glutamate + ohpb c 2-Oxo-3-hydroxy-4-phosphobutanoate <-> akg c 2-Oxoglutarate + phthr c O-Phospho-4-hydroxy-L-threonine | cytosol | 2.6.1.52 | WP_004089288 | -
15dap c+akg c→glu L c+h c+h2o c+pprdn c | akg c 2-Oxoglutarate + 15dap c 1,5-Diaminopentane -> h c H+ + glu L c L-Glutamate + pprdn c Piperideine + h2o c H2O H2O | cytosol | - | - | -
atp c+glu L c+trnagln c→amp c+h c+ppi c+glutrnagln c | glu L c L-Glutamate + trnagln c TRNA(Gln) + atp c ATP C10H12N5O13P3 -> amp c AMP C10H12N5O7P + h c H+ + ppi c Diphosphate + glutrnagln c Glutamine tRNA charged with glutamate | cytosol | - | WP_004087207 | -
h c+ps120 c→co2 c+pe120 c | h c H+ + ps120 c Phosphatidylserine (didodecanoyl, n-C12:0) -> co2 c CO2 CO2 + pe120 c Phosphatidylethanolamine (didodecanoyl, n-C12:0) | cytosol | 4.1.1.65 | WP_004090563 | -
h c+ps161 c→co2 c+pe161 c | h c H+ + ps161 c Phosphatidylserine (dihexadec-9-enoyl, n-C16:1) -> co2 c CO2 CO2 + pe161 c Phosphatidylethanolamine (dihexadec-9enoyl, n-C16:1) | cytosol | 4.1.1.65 | WP_004090563 | -
nad c+btd RR c⇌h c+nadh c+actn R c | nad c Nicotinamide adenine dinucleotide + btd_RR_c_ R R 2 3 Butanediol C4H10O2 <-> actn R c R Acetoin C4H8O2 + h c H+ + nadh c Nicotinamide adenine dinucleotide - reduced | cytosol | 1.1.1.4 | - | -
2.0h c+mlthf c+nadph c→5mthf c+nadp c | 2 h c H+ + nadph c Nicotinamide adenine dinucleotide phosphate - reduced + mlthf c 5,10-Methylenetetrahydrofolate -> nadp c Nicotinamide adenine dinucleotide phosphate + 5mthf c 5-Methyltetrahydrofolate | cytosol | 1.5.1.20 | WP_011097778 | -
butACP c+h c+malACP c→3ohexACP c+ACP c+co2 c | h c H+ + malACP c Malonyl-[acyl-carrier protein] + butACP c Butyryl-ACP (n-C4:0ACP) -> 3ohexACP c 3-Oxohexanoyl-[acyl-carrier protein] + co2 c CO2 CO2 + ACP c Acyl carrier protein | cytosol | 2.3.1.86 | WP_004088333 | -
14.0h c+5.0malcoa c+10.0nadph c+2mbcoa c→5.0co2 c+6.0coa c+4.0h2o c+10.0nadp c+fa4 c | 2mbcoa c 2-Methylbutanoyl-CoA + 14 h c H+ + 10 nadph c Nicotinamide adenine dinucleotide phosphate - reduced + 5 malcoa c Malonyl CoA C24H33N7O19P3S -> 5 co2 c CO2 CO2 + 10 nadp c Nicotinamide adenine dinucleotide phosphate + 4 h2o c H2O H2O + fa4 c Fatty acid (Anteiso-C15:0) + 6 coa c Coenzyme A | cytosol | 2.3.1.41 | WP_004572987 and WP_004089947 and WP_004090592 and WP_004572945 and WP_004087912 and WP_004572794 and WP_011097568 and WP_004088333 and WP_004090967 | -
atp c+gly c+pram c⇌adp c+gar c+h c+pi c | gly c Glycine + pram c 5-Phospho-beta-D-ribosylamine + atp c ATP C10H12N5O13P3 <-> pi c Phosphate + adp c ADP C10H12N5O10P2 + h c H+ + gar c N1-(5-Phospho-D-ribosyl)glycinamide | cytosol | 6.3.4.13 | WP_004088108 | -
h c+hdeACP c+malACP c→3ocvac11eACP c+ACP c+co2 c | hdeACP c Cis-hexadec-9-enoyl-[acyl-carrier protein] (n-C16:1) + h c H+ + malACP c Malonyl-[acyl-carrier protein] -> co2 c CO2 CO2 + ACP c Acyl carrier protein + 3ocvac11eACP c 3-oxo-cis-vacc-11-enoyl-[acyl-carrier protein] | cytosol | 2.3.1.179 | WP_004088333 | -
3ocvac11eACP c+h c+nadph c→3hcvac11eACP c+nadp c | h c H+ + nadph c Nicotinamide adenine dinucleotide phosphate - reduced + 3ocvac11eACP c 3-oxo-cis-vacc-11-enoyl-[acyl-carrier protein] -> 3hcvac11eACP c (R)-3-hydroxy-cis-vacc-11-enoyl-[acyl-carrier protein] + nadp c Nicotinamide adenine dinucleotide phosphate | cytosol | 1.1.1.100 | WP_004089947 or WP_004090592 or WP_004572945 or WP_004087912 or WP_004572794 | -
3hcvac11eACP c→h2o c+t3c11vaceACP c | 3hcvac11eACP c (R)-3-hydroxy-cis-vacc-11-enoyl-[acyl-carrier protein] -> t3c11vaceACP c Trans-3-cis-11-vacceoyl-[acyl-carrier protein] + h2o c H2O H2O | cytosol | 4.2.1.61 | WP_004087782 or WP_004090967 | -
csn c+h c+h2o c→nh4 c+ura c | h c H+ + csn c Cytosine + h2o c H2O H2O -> ura c Uracil + nh4 c Ammonium | cytosol | 3.5.4.1 | WP_004089784 | -
atp c+co2 c+nh4 c→adp c+cbp c+2.0h c | co2 c CO2 CO2 + atp c ATP C10H12N5O13P3 + nh4 c Ammonium -> adp c ADP C10H12N5O10P2 + 2 h c H+ + cbp c Carbamoyl phosphate | cytosol | 2.7.2.2 | - | -
asp L c+cbp c→cbasp c+h c+pi c | asp L c L-Aspartate + cbp c Carbamoyl phosphate -> pi c Phosphate + h c H+ + cbasp c N-Carbamoyl-L-aspartate | cytosol | 2.1.3.2 | WP_011098159 | -
mana c+nad c⇌fruur c+h c+nadh c | nad c Nicotinamide adenine dinucleotide + mana c D-Mannonate <-> h c H+ + nadh c Nicotinamide adenine dinucleotide - reduced + fruur c D-Fructuronate | cytosol | 1.1.1.57 | - | -
4.0h2o c+2.0udpg c+udpgal c+dtdp6dm c⇌dtdp c+5.0h c+2.0udp c+ump c+CPS LLA c | udpgal c UDPgalactose + 2 udpg c UDPglucose + 4 h2o c H2O H2O + dtdp6dm c DTDP 6 deoxy L mannose <-> 5 h c H+ + dtdp c DTDP C10H13N2O11P2 + 2 udp c UDP C9H11N2O12P2 + ump c UMP C9H11N2O9P + CPS LLA c Polysaccharide units Lactis specific | cytosol | - | - | -
atp c+dtdp c⇌adp c+dttp c | dtdp c DTDP C10H13N2O11P2 + atp c ATP C10H12N5O13P3 <-> adp c ADP C10H12N5O10P2 + dttp c DTTP C10H13N2O14P3 | cytosol | 2.7.4.6 | WP_004089711 or WP_004089324 | -
dttp c+h2o c→dtmp c+h c+ppi c | dttp c DTTP C10H13N2O14P3 + h2o c H2O H2O -> h c H+ + dtmp c DTMP C10H13N2O8P + ppi c Diphosphate | cytosol | 3.6.1.9, 3.6.1.19 | WP_011097995 | -
dtmp c+h2o c→pi c+thymd c | dtmp c DTMP C10H13N2O8P + h2o c H2O H2O -> pi c Phosphate + thymd c Thymidine C10H14N2O5 | cytosol | 3.1.3.5, 3.1.3.89, 3.1.3.35 | WP_118853430 | -
pep c+skm5p c⇌3psme c+pi c | skm5p c Shikimate 5-phosphate + pep c Phosphoenolpyruvate <-> pi c Phosphate + 3psme c 5-O-(1-Carboxyvinyl)-3-phosphoshikimate | cytosol | 2.5.1.19 | WP_004088323 | -
3psme c→chor c+pi c | 3psme c 5-O-(1-Carboxyvinyl)-3-phosphoshikimate -> pi c Phosphate + chor c Chorismate | cytosol | 4.2.3.5 | WP_004089833 | -
chor c+gln L c→4adcho c+glu L c | chor c Chorismate + gln L c L-Glutamine -> 4adcho c 4-amino-4-deoxychorismate + glu L c L-Glutamate | cytosol | 2.6.1.85 | WP_011097769 and WP_004572824 and WP_004089531 and WP_011098319 | -
acorn c+akg c⇌acg5sa c+glu L c | akg c 2-Oxoglutarate + acorn c N2-Acetyl-L-ornithine <-> glu L c L-Glutamate + acg5sa c N-Acetyl-L-glutamate 5-semialdehyde | cytosol | 2.6.1.11 | WP_172632645 | -
akg c+trp L c⇌glu L c+indpyr c | akg c 2-Oxoglutarate + trp L c L-Tryptophan <-> indpyr c Indolepyruvate C11H8NO3 + glu L c L-Glutamate | cytosol | 2.6.1.27 | WP_011097682 or WP_004087643 or WP_004087872 | -
akg c+ala L c⇌glu L c+pyr c | akg c 2-Oxoglutarate + ala L c L-Alanine <-> glu L c L-Glutamate + pyr c Pyruvate | cytosol | 2.6.1.2 | WP_004087643 or WP_004087872 | -
akg c+sl26da c⇌glu L c+sl2a6o c | akg c 2-Oxoglutarate + sl26da c N-Succinyl-LL-2,6-diaminoheptanedioate <-> glu L c L-Glutamate + sl2a6o c N-Succinyl-2-L-amino-6-oxoheptanedioate | cytosol | 2.6.1.17 | WP_172632645 | -
atp c+glu L c→adp c+glu5p c | glu L c L-Glutamate + atp c ATP C10H12N5O13P3 -> adp c ADP C10H12N5O10P2 + glu5p c L-Glutamate 5-phosphate | cytosol | 2.7.2.11 | WP_161594839 | -
glu5p c+h c+nadph c→glu5sa c+nadp c+pi c | glu5p c L-Glutamate 5-phosphate + h c H+ + nadph c Nicotinamide adenine dinucleotide phosphate - reduced -> pi c Phosphate + nadp c Nicotinamide adenine dinucleotide phosphate + glu5sa c L-Glutamate 5-semialdehyde | cytosol | 1.2.1.41 | WP_012382634 | -
glu5sa c→1pyr5c c+h c+h2o c | glu5sa c L-Glutamate 5-semialdehyde -> h c H+ + 1pyr5c c 1-Pyrroline-5-carboxylate + h2o c H2O H2O | cytosol | - | - | -
glutrna c+h c+nadph c→glu1sa c+nadp c+trnaglu c | h c H+ + nadph c Nicotinamide adenine dinucleotide phosphate - reduced + glutrna c L-Glutamyl-tRNA(Glu) -> trnaglu c TRNA (Glu) + nadp c Nicotinamide adenine dinucleotide phosphate + glu1sa c L-Glutamate 1-semialdehyde | cytosol | 1.2.1.70 | WP_004087933 | -
glu1sa c⇌5aop c | glu1sa c L-Glutamate 1-semialdehyde <-> 5aop c 5-Amino-4-oxopentanoate | cytosol | 5.4.3.8 | WP_004087956 | -
2.05aop c→h c+2.0h2o c+ppbng c | 2 5aop c 5-Amino-4-oxopentanoate -> h c H+ + ppbng c Porphobilinogen + 2 h2o c H2O H2O | cytosol | 4.2.1.24 | WP_004087582 | -
fmn c+h c+nadph c→fmnh2 c+nadp c | h c H+ + nadph c Nicotinamide adenine dinucleotide phosphate - reduced + fmn c FMN C17H19N4O9P -> nadp c Nicotinamide adenine dinucleotide phosphate + fmnh2 c Reduced FMN | cytosol | 1.5.1.38, 1.5.1.39 | WP_004085463 and WP_004087333 | -
fmnh2 c+h2o c+o2 c→dmbzid c+e4p c+urea c+doxopa c | fmnh2 c Reduced FMN + h2o c H2O H2O + o2 c O2 O2 -> urea c Urea CH4N2O + doxopa c 1,2-Dioxopropanoic acid + e4p c D-Erythrose 4-phosphate + dmbzid c 5,6-Dimethylbenzimidazole | cytosol | - | - | -
e4p c+h2o c+pep c→2dda7p c+pi c | pep c Phosphoenolpyruvate + h2o c H2O H2O + e4p c D-Erythrose 4-phosphate -> pi c Phosphate + 2dda7p c 2-Dehydro-3-deoxy-D-arabino-heptonate 7-phosphate | cytosol | 2.5.1.54 | WP_004090369 | -
2dda7p c→3dhq c+pi c | 2dda7p c 2-Dehydro-3-deoxy-D-arabino-heptonate 7-phosphate -> pi c Phosphate + 3dhq c 3-Dehydroquinate | cytosol | 4.2.3.4 | WP_011098016 | -
h c+o2 c+pi c+pyr c→actp c+co2 c+h2o2 c | pi c Phosphate + h c H+ + pyr c Pyruvate + o2 c O2 O2 -> h2o2 c Hydrogen peroxide + co2 c CO2 CO2 + actp c Acetyl phosphate | cytosol | - | WP_011097867 | -
2.0h2o2 c→2.0h2o c+o2 c | 2 h2o2 c Hydrogen peroxide -> 2 h2o c H2O H2O + o2 c O2 O2 | cytosol | 1.11.1.6, 1.11.1.21 | WP_011097776 | -
o2 c+pdx5p c⇌h2o2 c+pydx5p c | pdx5p c Pyridoxine 5'-phosphate + o2 c O2 O2 <-> h2o2 c Hydrogen peroxide + pydx5p c Pyridoxal 5'-phosphate | cytosol | 1.4.3.5 | WP_004090977 | -
h2o c+pydx5p c→pi c+pydx c | pydx5p c Pyridoxal 5'-phosphate + h2o c H2O H2O -> pi c Phosphate + pydx c Pyridoxal | cytosol | 3.1.3.74 | - | -
e4p c+xu5p D c⇌f6p c+g3p c | xu5p D c D-Xylulose 5-phosphate + e4p c D-Erythrose 4-phosphate <-> g3p c Glyceraldehyde 3-phosphate + f6p c D-Fructose 6-phosphate | cytosol | 2.2.1.1 | WP_004089792 | -
g6p c⇌f6p c | g6p c D-Glucose 6-phosphate <-> f6p c D-Fructose 6-phosphate | cytosol | 5.3.1.9 | WP_011098118 | -
allul6p c⇌f6p c | allul6p c Allulose 6-phosphate <-> f6p c D-Fructose 6-phosphate | cytosol | - | WP_172632659 | -
e4p c+h2o c+nad c⇌4per c+2.0h c+nadh c | nad c Nicotinamide adenine dinucleotide + h2o c H2O H2O + e4p c D-Erythrose 4-phosphate <-> 2 h c H+ + nadh c Nicotinamide adenine dinucleotide - reduced + 4per c 4-Phospho-D-erythronate | cytosol | 1.2.1.72 | WP_011098139 | -
h c+nadh c+pacald c⇌nad c+pea c | h c H+ + nadh c Nicotinamide adenine dinucleotide - reduced + pacald c Phenylacetaldehyde <-> pea c Phenylethyl alcohol + nad c Nicotinamide adenine dinucleotide | cytosol | - | WP_004572843 | -
nad c+pdx5p c→h c+nadh c+pydx5p c | nad c Nicotinamide adenine dinucleotide + pdx5p c Pyridoxine 5'-phosphate -> pydx5p c Pyridoxal 5'-phosphate + h c H+ + nadh c Nicotinamide adenine dinucleotide - reduced | cytosol | - | - | -
h c+butacp c+malacp c→co2 c+3oxhacp c+acp c | h c H+ + butacp c Butyryl acyl carrier protein + malacp_c_Malonyl acyl carrier protein -> 3oxhacp c 3 Oxohexanoyl acyl carrier protein + co2 c CO2 CO2 + acp c Acyl carrier Protein | cytosol | - | WP_004088333 | -
h c+malACP c+tdeACP c→3ocpalm9eACP c+ACP c+co2 c | h c H+ + malACP c Malonyl-[acyl-carrier protein] + tdeACP c Cis-tetradec-7-enoyl-[acyl-carrier protein] (n-C14:1) -> 3ocpalm9eACP c 3-oxo-cis-palm-9-eoyl-[acyl-carrier protein] + co2 c CO2 CO2 + ACP c Acyl carrier protein | cytosol | 2.3.1.41 | WP_004088333 | -
3ocpalm9eACP c+h c+nadph c→3hcpalm9eACP c+nadp c | h c H+ + nadph c Nicotinamide adenine dinucleotide phosphate - reduced + 3ocpalm9eACP c 3-oxo-cis-palm-9-eoyl-[acyl-carrier protein] -> 3hcpalm9eACP c (R)-3-hydroxy-cis-palm-9-eoyl-[acyl-carrier protein] + nadp c Nicotinamide adenine dinucleotide phosphate | cytosol | 1.1.1.100 | WP_004089947 or WP_004090592 or WP_004572945 or WP_004087912 or WP_004572794 | -
3hcpalm9eACP c→h2o c+t3c9palmeACP c | 3hcpalm9eACP c (R)-3-hydroxy-cis-palm-9-eoyl-[acyl-carrier protein] -> h2o c H2O H2O + t3c9palmeACP c Trans-3-cis-9-palmitoleoyl-[acyl-carrier protein] | cytosol | 4.2.1.61 | WP_004087782 or WP_004090967 | -
accoa c+19.0h c+7.0malcoa c+13.0nadph c→7.0co2 c+8.0coa c+6.0h2o c+hdcea c+13.0nadp c | accoa c Acetyl-CoA + 19 h c H+ + 13 nadph c Nicotinamide adenine dinucleotide phosphate - reduced + 7 malcoa c Malonyl CoA C24H33N7O19P3S -> 7 co2 c CO2 CO2 + 13 nadp c Nicotinamide adenine dinucleotide phosphate + hdcea c Hexadecenoate (n-C16:1) + 6 h2o c H2O H2O + 8 coa c Coenzyme A | cytosol | - | WP_004572987 and WP_004089947 and WP_004090592 and WP_004572945 and WP_004087912 and WP_004572794 and WP_011097568 and WP_004088333 and WP_004090967 | -
h c+orot5p c→co2 c+ump c | h c H+ + orot5p c Orotidine 5'-phosphate -> co2 c CO2 CO2 + ump c UMP C9H11N2O9P | cytosol | 4.1.1.23 | WP_080502623 | -
atp c+ump c⇌adp c+udp c | atp c ATP C10H12N5O13P3 + ump c UMP C9H11N2O9P <-> adp c ADP C10H12N5O10P2 + udp c UDP C9H11N2O12P2 | cytosol | 2.7.4.22, 2.7.4.14, 2.7.4.4 | WP_004088168 or WP_004088756 | -
atp c+udp c⇌adp c+utp c | udp c UDP C9H11N2O12P2 + atp c ATP C10H12N5O13P3 <-> utp c UTP C9H11N2O15P3 + adp c ADP C10H12N5O10P2 | cytosol | 2.7.4.6 | WP_004089711 or WP_004089324 | -
h2o c+utp c→h c+ppi c+ump c | utp c UTP C9H11N2O15P3 + h2o c H2O H2O -> h c H+ + ppi c Diphosphate + ump c UMP C9H11N2O9P | cytosol | 3.6.1.8, 3.6.1.9 | WP_011097995 | -
h c+h2o c+5mcsn c→nh4 c+thym c | h c H+ + 5mcsn c 5-Methylcytosine + h2o c H2O H2O -> thym c Thymine C5H6N2O2 + nh4 c Ammonium | cytosol | 3.5.4.1 | WP_004089784 | -
h c+ps141 c→co2 c+pe141 c | h c H+ + ps141 c Phosphatidylserine (ditetradec-7-enoyl, n-C14:1) -> co2 c CO2 CO2 + pe141 c Phosphatidylethanolamine (ditetradec-7-enoyl, n-C14:1) | cytosol | - | WP_004090563 | -
2.0h c+h2o c+urdglyc c→co2 c+glx c+2.0nh4 c | 2 h c H+ + urdglyc c (-)-Ureidoglycolate + h2o c H2O H2O -> co2 c CO2 CO2 + glx c Glyoxylate + 2 nh4 c Ammonium | cytosol | 3.5.3.19, 3.5.1.116 | - | -
2.0glx c+h c→co2 c+2h3opp c | h c H+ + 2 glx c Glyoxylate -> co2 c CO2 CO2 + 2h3opp c 2 Hydroxy 3 oxopropanoate C3H3O4 | cytosol | 4.1.1.47 | WP_011097867 | -
h c+nadph c+3oxhdacp c→nadp c+3hpaacp c | h c H+ + nadph c Nicotinamide adenine dinucleotide phosphate - reduced + 3oxhdacp c 3 Oxohexadecanoyl acp -> nadp c Nicotinamide adenine dinucleotide phosphate + 3hpaacp c 3R 3 Hydroxypalmitoyl acyl carrier protein | cytosol | - | WP_004089947 or WP_004090592 or WP_004572945 or WP_004572794 | -
3hpaacp c→h2o c+2thdeacp c | 3hpaacp c 3R 3 Hydroxypalmitoyl acyl carrier protein -> 2thdeacp c Trans Hexadec 2 enoyl acyl carrier protein + h2o c H2O H2O | cytosol | - | WP_004090967 | -
2thdeacp c⇌2chdeacp c | 2thdeacp c Trans Hexadec 2 enoyl acyl carrier protein <-> 2chdeacp c Cis Hexadec 2 enoyl acyl carrier protein | cytosol | - | - | -
h c+malACP c+palmACP c→3ooctdACP c+ACP c+co2 c | h c H+ + malACP c Malonyl-[acyl-carrier protein] + palmACP c Palmitoyl-ACP (n-C16:0ACP) -> 3ooctdACP c 3-Oxooctadecanoyl-[acyl-carrier protein] + co2 c CO2 CO2 + ACP c Acyl carrier protein | cytosol | 2.3.1.41 | WP_004088333 | -
23ddhb c+nad c⇌23dhb c+h c+nadh c | nad c Nicotinamide adenine dinucleotide + 23ddhb c 2,3-Dihydro-2,3-dihydroxybenzoate <-> h c H+ + nadh c Nicotinamide adenine dinucleotide - reduced + 23dhb c 2,3-Dihydroxybenzoate | cytosol | 1.3.1.28 | WP_004090592 | -
accoa c+h c+malACP c→actACP c+co2 c+coa c | accoa c Acetyl-CoA + h c H+ + malACP c Malonyl-[acyl-carrier protein] -> actACP c Acetoacetyl-ACP + co2 c CO2 CO2 + coa c Coenzyme A | cytosol | 2.3.1.180 | WP_011097568 | -
glu L c+4met2obut c⇌akg c+h c+met L c | 4met2obut c 4-Methylthio-2-oxobutanoate + glu L c L-Glutamate <-> akg c 2-Oxoglutarate + h c H+ + met L c L-Methionine | cytosol | 2.6.1.57, 2.6.1.5 | WP_011097682 or WP_004087643 or WP_004087872 | -
akg c+sucorn c→glu L c+sucgsa c | akg c 2-Oxoglutarate + sucorn c N2-Succinyl-L-ornithine -> glu L c L-Glutamate + sucgsa c N2-Succinyl-L-glutamate 5-semialdehyde | cytosol | 2.6.1.81 | WP_172632645 | -
glu L c+2kmb c→akg c+met L c | glu L c L-Glutamate + 2kmb c 2-keto-4-methylthiobutyrate -> akg c 2-Oxoglutarate + met L c L-Methionine | cytosol | 2.6.1.57, 2.6.1.5 | - | -
4abut c+akg c→glu L c+sucsal c | 4abut c 4-Aminobutanoate + akg c 2-Oxoglutarate -> sucsal c Succinic semialdehyde + glu L c L-Glutamate | cytosol | 2.6.1.19 | WP_172632645 or WP_004084369 | -
glu L c+imacp c→akg c+hisp c | glu L c L-Glutamate + imacp c 3-(Imidazol-4-yl)-2-oxopropyl phosphate -> akg c 2-Oxoglutarate + hisp c L-Histidinol phosphate | cytosol | 2.6.1.9 | WP_011097923 | -
akg c+orn L c→glu L c+glu5sa c | akg c 2-Oxoglutarate + orn__L_c_L Ornithine C5H13N2O2 -> glu L c L-Glutamate + glu5sa c L-Glutamate 5-semialdehyde | cytosol | 2.6.1.13 | WP_172632645 | -
akg c+phe L c⇌glu L c+phpyr c | akg c 2-Oxoglutarate + phe L c L-Phenylalanine <-> phpyr c Phenylpyruvate + glu L c L-Glutamate | cytosol | 2.6.1.57, 2.6.1.5, 2.6.1.1, 2.6.1.9 | WP_011097682 or WP_004087643 or WP_011097923 or WP_011098001 | -
o2 c+phpyr c→h c+oxa c+bzal c | phpyr c Phenylpyruvate + o2 c O2 O2 -> oxa c Oxalate + h c H+ + bzal c Benzaldehyde | cytosol | - | - | -
accoa c+17.0h c+6.0malcoa c+12.0nadph c→6.0co2 c+7.0coa c+5.0h2o c+12.0nadp c+ttdca c | accoa c Acetyl-CoA + 17 h c H+ + 12 nadph c Nicotinamide adenine dinucleotide phosphate - reduced + 6 malcoa c Malonyl CoA C24H33N7O19P3S -> 6 co2 c CO2 CO2 + 12 nadp c Nicotinamide adenine dinucleotide phosphate + ttdca c Tetradecanoate (n-C14:0) + 5 h2o c H2O H2O + 7 coa c Coenzyme A | cytosol | 2.3.1.41 | WP_004572987 and WP_004089947 and WP_004090592 and WP_004572945 and WP_004087912 and WP_004572794 and WP_011097568 and WP_004088333 and WP_004090967 | -
nad c+tartr L c⇌h c+nadh c+oxglyc c | nad c Nicotinamide adenine dinucleotide + tartr L c L-tartrate <-> h c H+ + nadh c Nicotinamide adenine dinucleotide - reduced + oxglyc_c_Oxaloglycolate C4H2O6 | cytosol | 1.1.1.93 | WP_004090276 or WP_004087531 | -
h c+decacp c+malacp c→co2 c+3oxddacp c+acp c | h c H+ + malacp_c_Malonyl acyl carrier protein + decacp c Decanoyl acyl carrier protein -> co2 c CO2 CO2 + 3oxddacp c 3 Oxododecanoyl acyl carrier protein + acp c Acyl carrier Protein | cytosol | - | WP_004088333 | -
adp c+h c+pep c→atp c+pyr c | adp c ADP C10H12N5O10P2 + h c H+ + pep c Phosphoenolpyruvate -> pyr c Pyruvate + atp c ATP C10H12N5O13P3 | cytosol | 2.7.1.40 | WP_011098147 or WP_004088333 | -
h2o c+pyr c+q8 c→ac c+co2 c+q8h2 c | pyr c Pyruvate + q8 c Ubiquinone-8 + h2o c H2O H2O -> ac c Acetate + co2 c CO2 CO2 + q8h2 c Ubiquinol-8 | cytosol | - | WP_011097867 | -
micit c⇌pyr c+succ c | micit c Methylisocitrate <-> succ c Succinate + pyr c Pyruvate | cytosol | 4.1.3.30 | WP_012382775 | -
atp c+h2o c+pyr c→amp c+2.0h c+pep c+pi c | pyr c Pyruvate + atp c ATP C10H12N5O13P3 + h2o c H2O H2O -> amp c AMP C10H12N5O7P + pi c Phosphate + 2 h c H+ + pep c Phosphoenolpyruvate | cytosol | 2.7.9.2 | WP_011097964 | -
h c+malacp c+tdeacp c→co2 c+3oxhdacp c+acp c | h c H+ + malacp_c_Malonyl acyl carrier protein + tdeacp c Tetradecanoyl acyl carrier protein -> 3oxhdacp c 3 Oxohexadecanoyl acp + co2 c CO2 CO2 + acp c Acyl carrier Protein | cytosol | - | WP_004088333 | -
h c+nadph c+trdox c→nadp c+trdrd c | h c H+ + nadph c Nicotinamide adenine dinucleotide phosphate - reduced + trdox c Oxidized thioredoxin -> nadp c Nicotinamide adenine dinucleotide phosphate + trdrd c Reduced thioredoxin | cytosol | 1.6.4.5, 1.8.1.9 | (WP_004087331 and WP_011098370) or WP_011098370 | -
acser c+trdrd c+tsul c→ac c+cys L c+h c+so3 c+trdox c | acser c O-Acetyl-L-serine + tsul c Thiosulfate + trdrd c Reduced thioredoxin -> ac c Acetate + h c H+ + trdox c Oxidized thioredoxin + cys L c L-Cysteine + so3 c Sulfite | cytosol | 2.5.1.47, 2.5.1.49, 4.2.99.8 | WP_004090730 | -
2.0cys L c+pheme c→3.0h c+hemeC c | pheme c Protoheme C34H30FeN4O4 + 2 cys L c L-Cysteine -> 3 h c H+ + hemeC_c_Heme C C40H42FeN6O8S2 | cytosol | - | - | -
17.0h c+6.0malcoa c+12.0nadph c+2mbcoa c→6.0co2 c+7.0coa c+5.0h2o c+12.0nadp c+fa12 c | 2mbcoa c 2-Methylbutanoyl-CoA + 17 h c H+ + 12 nadph c Nicotinamide adenine dinucleotide phosphate - reduced + 6 malcoa c Malonyl CoA C24H33N7O19P3S -> 6 co2 c CO2 CO2 + 12 nadp c Nicotinamide adenine dinucleotide phosphate + fa12 c Fatty acid (Anteiso-C17:0) + 5 h2o c H2O H2O + 7 coa c Coenzyme A | cytosol | 2.3.1.41 | WP_004572987 and WP_004089947 and WP_004090592 and WP_004572945 and WP_004087912 and WP_004572794 and WP_011097568 and WP_004088333 and WP_004090967 | -
air c+co2 c⇌5aizc c+h c | co2 c CO2 CO2 + air c 5-amino-1-(5-phospho-D-ribosyl)imidazole <-> h c H+ + 5aizc c 5-amino-1-(5-phospho-D-ribosyl)imidazole-4-carboxylate | cytosol | 4.1.1.21 | WP_004089781 and WP_004087936 | -
5aizc c⇌5caiz c | 5aizc c 5-amino-1-(5-phospho-D-ribosyl)imidazole-4-carboxylate <-> 5caiz c 5-phosphoribosyl-5-carboxyaminoimidazole | cytosol | 5.4.99.18 | WP_004087936 | -
h c+2.0h2o c+oaa c+pyr c→3.0o2 c+pime c | h c H+ + oaa c Oxaloacetate + pyr c Pyruvate + 2 h2o c H2O H2O -> pime c Pimelate + 3 o2 c O2 O2 | cytosol | - | - | -
h c+h2o c+25dhpp c→5apru c+nh4 c | h c H+ + 25dhpp c 2 5 Diamino 6 hydroxy 4 5 phosphoribosylamino pyrimidine C9H14N5O8P + h2o c H2O H2O -> 5apru c 5-Amino-6-(5'-phosphoribosylamino)uracil + nh4 c Ammonium | cytosol | - | WP_004083473 | -
h c+pphn c→co2 c+h2o c+phpyr c | h c H+ + pphn c Prephenate -> phpyr c Phenylpyruvate + co2 c CO2 CO2 + h2o c H2O H2O | cytosol | 4.2.1.91, 4.2.1.51 | WP_004090404 | -
dttp c+g1p c+h c→ppi c+dtdpglc c | h c H+ + g1p c D-Glucose 1-phosphate + dttp c DTTP C10H13N2O14P3 -> dtdpglc c DTDPglucose + ppi c Diphosphate | cytosol | - | WP_004091108 | -
dtdpglc c→dtdp4d6dg c+h2o c | dtdpglc c DTDPglucose -> dtdp4d6dg c DTDP-4-dehydro-6-deoxy-D-glucose + h2o c H2O H2O | cytosol | - | WP_011098060 | -
cpppg3 c+2.0h c+o2 c→2.0co2 c+2.0h2o c+pppg9 c | 2 h c H+ + cpppg3 c Coproporphyrinogen III + o2 c O2 O2 -> 2 co2 c CO2 CO2 + 2 h2o c H2O H2O + pppg9 c Protoporphyrinogen IX | cytosol | 1.3.3.3 | WP_004090193 or WP_011097554 | -
atp c+cys L c+dxyl5p c+tyr L c→4mpetz c+ala L c+amp c+co2 c+h c+h2o c+ppi c+4hba c | tyr L c L-Tyrosine + dxyl5p c 1-deoxy-D-xylulose 5-phosphate + atp c ATP C10H12N5O13P3 + cys L c L-Cysteine -> amp c AMP C10H12N5O7P + h c H+ + co2 c CO2 CO2 + ppi c Diphosphate + 4hba c 4-Hydroxy-benzyl alcohol + 4mpetz c 4-Methyl-5-(2-phosphoethyl)-thiazole + ala L c L-Alanine + h2o c H2O H2O | cytosol | - | WP_011098117 | -
ala L c⇌ala D c | ala L c L-Alanine <-> ala D c D-Alanine | cytosol | 5.1.1.1 | WP_004083685 | -
ala L c+atp c+uamr c→adp c+h c+pi c+uama c | uamr c UDP-N-acetylmuramate + ala L c L-Alanine + atp c ATP C10H12N5O13P3 -> pi c Phosphate + adp c ADP C10H12N5O10P2 + h c H+ + uama c UDP-N-acetylmuramoyl-L-alanine | cytosol | 6.3.2.8 | WP_004085093 or WP_011098027 | -
atp c+cys L c+trnacys c→amp c+cystrna c+ppi c | trnacys c TRNA(Cys) + atp c ATP C10H12N5O13P3 + cys L c L-Cysteine -> amp c AMP C10H12N5O7P + cystrna c L-Cysteinyl-tRNA(Cys) + ppi c Diphosphate | cytosol | 6.1.1.15, 6.1.1.16 | WP_004089213 | -
cys L c+h2o c→h2s c+nh4 c+pyr c | cys L c L-Cysteine + h2o c H2O H2O -> pyr c Pyruvate + h2s c Hydrogen sulfide + nh4 c Ammonium | cytosol | 4.4.1.8, 4.4.1.1, 4.4.1.28 | WP_042466345 | -
h2s c+suchms c⇌hcys L c+succ c | suchms c O-Succinyl-L-homoserine + h2s c Hydrogen sulfide <-> hcys L c L-Homocysteine + succ c Succinate | cytosol | 2.5.1.48 | WP_042466345 | -